Vitamin B2 metabolism in Enterococcus faecium TX0082
Subsystem of AGORA2 Enterococcus faecium TX0082, a genome-scale metabolic model of Enterococcus faecium TX0082, version 2.01. It holds 4 reactions and 6 genes.

reaction | equation | compartment | EC | gene rule | PMID
FERO: Ferroxidase | 4 Fe2+ + 4 H+ + O2 → 4 Fe3+ + 2 H2O | cytosol | 1.16.3.1 | HMPREF9522_RS12235 | -
GTPDPK: GTP diphosphokinase | ATP + GTP → AMP + Guanosine 3-diphosphate 5-triphosphate + H+ | cytosol | 2.7.6.5 | HMPREF9522_RS06255 or (yjbM [WP_002289848.1] or E6A31_RS11775 [WP_002289096.1] or HMPREF9522_RS07935) | -
RBFK: Riboflavin Kinase | ATP + Riboflavin → ADP + FMN + H+ | cytosol | 2.7.1.26 | 749520.3.46_17_19.peg | -
FMNAT: FMN Adenylyltransferase | ATP + FMN + H+ → FAD + Diphosphate | cytosol | 2.7.7.2 | 749520.3.46_17_19.peg | -